A KEGG organism pathway
Organism: Burkholderia multivorans DDS 15A-1 (Prokaryotes > Bacteria > Betaproteobacteria > Burkholderia)
Genes are placed on KEGG's reference pathway by orthology. The organism may not use every step.

Genes:
* DM80_2892: cyclophilin type peptidyl-prolyl cis-trans isomerase/CLD family protein [K03767; EC 5.2.1.8]

Name of this pathway: Viral life cycle - HIV-1 - Burkholderia multivorans DDS 15A-1
KEGG pathway bmk03250
Class: Genetic Information Processing > Information processing in viruses
